Bile acid recycling in an organism or community that the file does not name
Subsystem of RECON4_modified (SysBioChalmers/EnzymeConstrained_humanModels), a genome-scale metabolic model of an organism or community that the file does not name. It holds 33 reactions and 15 genes.

1. Steryl-Sulfatase (HMR_1847), EC 3.1.6.2
   H+ + H2O + sulfoglycolithocholate → glycolithocholate + sulfate  (cytosol)
   Genes: STS

2. HMR_1848, EC 6.2.1.7
   AMP + choloyl-CoA + PPi ⇌ ATP + cholate + CoA  (endoplasmic reticulum)
   Genes: SLC27A5 or SLC27A2

3. HMR_1875
   cholate [extracellular] + GSH [cytosol] + HCO3- [cytosol] ⇌ cholate [cytosol] + GSH [extracellular] + HCO3- [extracellular]
   Genes: SLC7A9 or SLCO1A2 or SLCO1B3

4. HMR_1880
   cholate [extracellular] + glutathionyl-leukotriene C4 [cytosol] + HCO3- [cytosol] ⇌ cholate [cytosol] + glutathionyl-leukotriene C4 [extracellular] + HCO3- [extracellular]
   Genes: SLC7A9 or SLCO1A2 or SLCO1B3

5. HMR_1881
   cholate [extracellular] + HCO3- [cytosol] + S-glutathionyl-2-4-dinitrobenzene [cytosol] ⇌ cholate [cytosol] + HCO3- [extracellular] + S-glutathionyl-2-4-dinitrobenzene [extracellular]
   Genes: SLC7A9 or SLCO1A2 or SLCO1B3

6. HMR_1882
   cholate [extracellular] + HCO3- [cytosol] + S-glutathionyl-ethacrynic acid [cytosol] ⇌ cholate [cytosol] + HCO3- [extracellular] + S-glutathionyl-ethacrynic acid [extracellular]
   Genes: SLC7A9 or SLCO1A2 or SLCO1B3

7. HMR_1876
   glycocholate [extracellular] + GSH [cytosol] + HCO3- [cytosol] ⇌ glycocholate [cytosol] + GSH [extracellular] + HCO3- [extracellular]
   Genes: SLC7A9 or SLCO1A2 or SLCO1B3

8. HMR_1868
   ATP [cytosol] + glycocholate [cytosol] + H2O [cytosol] → ADP [cytosol] + glycocholate [extracellular] + Pi [cytosol]
   Genes: ABCB11 or ABCC3 or ABCC4 or SLC51A or SLC51B

9. HMR_1862
   glycocholate [extracellular] + Na+ [extracellular] → glycocholate [cytosol] + Na+ [cytosol]
   Genes: SLC10A1 or SLC10A2

10. HMR_1883
   glutathionyl-leukotriene C4 [cytosol] + glycocholate [extracellular] + HCO3- [cytosol] ⇌ glutathionyl-leukotriene C4 [extracellular] + glycocholate [cytosol] + HCO3- [extracellular]
   Genes: SLC7A9 or SLCO1A2 or SLCO1B3

11. HMR_1886
   chenodiol [extracellular] + glutathionyl-leukotriene C4 [cytosol] + HCO3- [cytosol] ⇌ chenodiol [cytosol] + glutathionyl-leukotriene C4 [extracellular] + HCO3- [extracellular]
   Genes: SLC7A9 or SLCO1A2 or SLCO1B3

12. HMR_1853
   2 ATP [cytosol] + chenodiol [cytosol] + 2 H2O [cytosol] → 2 ADP [cytosol] + chenodiol [extracellular] + 2 Pi [cytosol]
   Genes: ABCC2 or ABCC1

13. HMR_1864
   chenodiol [extracellular] + 2 Na+ [extracellular] → chenodiol [cytosol] + 2 Na+ [cytosol]
   Genes: SLC10A1 or SLC10A2

14. HMR_1887
   chenodiol [extracellular] + HCO3- [cytosol] + S-glutathionyl-2-4-dinitrobenzene [cytosol] ⇌ chenodiol [cytosol] + HCO3- [extracellular] + S-glutathionyl-2-4-dinitrobenzene [extracellular]
   Genes: SLC7A9 or SLCO1A2 or SLCO1B3

15. HMR_1888
   chenodiol [extracellular] + HCO3- [cytosol] + S-glutathionyl-ethacrynic acid [cytosol] ⇌ chenodiol [cytosol] + HCO3- [extracellular] + S-glutathionyl-ethacrynic acid [extracellular]
   Genes: SLC7A9 or SLCO1A2 or SLCO1B3

16. HMR_1877
   GSH [cytosol] + HCO3- [cytosol] + taurocholate [extracellular] ⇌ GSH [extracellular] + HCO3- [extracellular] + taurocholate [cytosol]
   Genes: SLC7A9 or SLCO1A2 or SLCO1B3

17. HMR_1879
   GSH [cytosol] + HCO3- [cytosol] + taurochenodeoxycholate [extracellular] ⇌ GSH [extracellular] + HCO3- [extracellular] + taurochenodeoxycholate [cytosol]
   Genes: SLC7A9 or SLCO1A2 or SLCO1B3

18. HMR_1884
   glycocholate [extracellular] + HCO3- [cytosol] + S-glutathionyl-2-4-dinitrobenzene [cytosol] ⇌ glycocholate [cytosol] + HCO3- [extracellular] + S-glutathionyl-2-4-dinitrobenzene [extracellular]
   Genes: SLC7A9 or SLCO1A2 or SLCO1B3

19. HMR_1885
   glycocholate [extracellular] + HCO3- [cytosol] + S-glutathionyl-ethacrynic acid [cytosol] ⇌ glycocholate [cytosol] + HCO3- [extracellular] + S-glutathionyl-ethacrynic acid [extracellular]
   Genes: SLC7A9 or SLCO1A2 or SLCO1B3

20. HMR_1889
   glutathionyl-leukotriene C4 [cytosol] + HCO3- [cytosol] + taurocholate [extracellular] ⇌ glutathionyl-leukotriene C4 [extracellular] + HCO3- [extracellular] + taurocholate [cytosol]
   Genes: SLC7A9 or SLCO1A2 or SLCO1B3

21. HMR_1892
   glutathionyl-leukotriene C4 [cytosol] + HCO3- [cytosol] + taurochenodeoxycholate [extracellular] ⇌ glutathionyl-leukotriene C4 [extracellular] + HCO3- [extracellular] + taurochenodeoxycholate [cytosol]
   Genes: SLC7A9 or SLCO1A2 or SLCO1B3

22. HMR_1890
   HCO3- [cytosol] + S-glutathionyl-2-4-dinitrobenzene [cytosol] + taurocholate [extracellular] ⇌ HCO3- [extracellular] + S-glutathionyl-2-4-dinitrobenzene [extracellular] + taurocholate [cytosol]
   Genes: SLC7A9 or SLCO1A2 or SLCO1B3

23. HMR_1891
   HCO3- [cytosol] + S-glutathionyl-ethacrynic acid [cytosol] + taurocholate [extracellular] ⇌ HCO3- [extracellular] + S-glutathionyl-ethacrynic acid [extracellular] + taurocholate [cytosol]
   Genes: SLC7A9 or SLCO1A2 or SLCO1B3

24. HMR_1893
   HCO3- [cytosol] + S-glutathionyl-2-4-dinitrobenzene [cytosol] + taurochenodeoxycholate [extracellular] ⇌ HCO3- [extracellular] + S-glutathionyl-2-4-dinitrobenzene [extracellular] + taurochenodeoxycholate [cytosol]
   Genes: SLC7A9 or SLCO1A2 or SLCO1B3

25. HMR_1894
   HCO3- [cytosol] + S-glutathionyl-ethacrynic acid [cytosol] + taurochenodeoxycholate [extracellular] ⇌ HCO3- [extracellular] + S-glutathionyl-ethacrynic acid [extracellular] + taurochenodeoxycholate [cytosol]
   Genes: SLC7A9 or SLCO1A2 or SLCO1B3

26. HMR_1872
   ATP [cytosol] + H2O [cytosol] + taurochenodeoxycholate [cytosol] → ADP [cytosol] + Pi [cytosol] + taurochenodeoxycholate [extracellular]
   Genes: ABCB11 or ABCC1 or ABCC3 or ABCC4 or SLC51A or SLC51B

27. HMR_1866
   2 Na+ [extracellular] + taurochenodeoxycholate [extracellular] → 2 Na+ [cytosol] + taurochenodeoxycholate [cytosol]
   Genes: SLC10A1 or SLC10A2

28. HMR_1870
   ATP [cytosol] + H2O [cytosol] + taurocholate [cytosol] → ADP [cytosol] + Pi [cytosol] + taurocholate [extracellular]
   Genes: ABCB11 or ABCC3 or ABCC4 or SLC51A or SLC51B

29. HMR_1865
   2 Na+ [extracellular] + taurocholate [extracellular] → 2 Na+ [cytosol] + taurocholate [cytosol]
   Genes: SLC10A1 or SLC10A2

30. HMR_1863
   glycocholate [extracellular] + 2 Na+ [extracellular] → glycocholate [cytosol] + 2 Na+ [cytosol]
   Genes: SLC10A1 or SLC10A2

31. HMR_1896
   ATP [cytosol] + bilirubin-bisglucuronoside [cytosol] + H2O [cytosol] → ADP [cytosol] + bilirubin-bisglucuronoside [extracellular] + Pi [cytosol]
   Genes: ABCC2 or ABCC1

32. HMR_1867
   glycochenodeoxycholate [extracellular] + 2 Na+ [extracellular] → glycochenodeoxycholate [cytosol] + 2 Na+ [cytosol]
   Genes: SLC10A1 or SLC10A2

33. HMR_1874
   ATP [cytosol] + glycochenodeoxycholate [cytosol] + H2O [cytosol] → ADP [cytosol] + glycochenodeoxycholate [extracellular] + Pi [cytosol]
   Genes: ABCB11 or ABCC3 or ABCC4 or SLC51A or SLC51B

Genes: STS, SLC27A5, SLC27A2, ABCC2, ABCC1, SLC10A1, SLC10A2, ABCB11, ABCC3, ABCC4, SLC51A, SLC51B, SLC7A9, SLCO1A2, SLCO1B3